Transport, ABC system in an organism or community that the file does not name
Subsystem of SRR9206015.asm1 (Gibbons-Lab/2021_microbiome_course_data), a genome-scale metabolic model of an organism or community that the file does not name. It holds 5 reactions and 6 genes.
The model file names no subsystems; reactions are grouped by the subsystem or pathway that their identifiers have in BiGG, VMH, KEGG or MetaCyc, so a group may be only a fragment of its pathway.

reaction | equation | compartment | EC | gene rule | PMID
GABA transport via ABC system  periplasm | 4-Aminobutanoate [periplasm] + ATP [cytosol] + H2O [cytosol] -> 4-Aminobutanoate [cytosol] + ADP [cytosol] + H+ [cytosol] + Phosphate [cytosol] | several | - | k141_1031_11 | -
L Alaninylglutamate  LalaLglu  transport via ABC system  periplasm | L-alanine-L-glutamate [periplasm] + ATP [cytosol] + H2O [cytosol] -> L-alanine-L-glutamate [cytosol] + ADP [cytosol] + H+ [cytosol] + Phosphate [cytosol] | several | - | k141_1593_7 | -
Carnosine transport via ABC system  periplasm | ATP [cytosol] + L-Carnosine [periplasm] + H2O [cytosol] -> ADP [cytosol] + L-Carnosine [cytosol] + H+ [cytosol] + Phosphate [cytosol] | several | - | k141_1593_7 | -
Phenylacetaldehyde transport via ABC system  periplasm | ATP [cytosol] + H2O [cytosol] + Phenylacetaldehyde [periplasm] -> ADP [cytosol] + H+ [cytosol] + Phenylacetaldehyde [cytosol] + Phosphate [cytosol] | several | - | k141_3574_181 | -
Urea transport via ABC system (periplasm) | ATP [cytosol] + H2O [cytosol] + Urea [periplasm] -> ADP [cytosol] + H+ [cytosol] + Phosphate [cytosol] + Urea [cytosol] | several | - | k141_1265_1 or (k141_382_174 and k141_4128_2) | -